Cardiolipin Biosynthesis CL(a-15:0/16:0/i-17:0/i-24:0) (SMP0314833)

Organism: Mus musculus
Category: Metabolite Pathway / Metabolic

Description:
Cardiolipin (CL) is an important component of the inner mitochondrial membrane where it constitutes about 20% of the total lipid composition. It is essential for the optimal function of numerous enzymes that are involved in mitochondrial energy metabolism (Wikipedia). Cardiolipin biosynthesis occurs mainly in the mitochondria, but there also exists an alternative synthesis route for CDP-diacylglycerol that takes place in the endoplasmic reticulum. This second route may supplement this pathway. All membrane-localized enzymes are coloured dark green in the image. First, dihydroxyacetone phosphate (or glycerone phosphate) from glycolysis is used by the cytosolic enzyme glycerol-3-phosphate dehydrogenase [NAD(+)] to synthesize sn-glycerol 3-phosphate. Second, the mitochondrial outer membrane enzyme glycerol-3-phosphate acyltransferase esterifies an acyl-group to the sn-1 position of sn-glycerol 3-phosphate to form 1-acyl-sn-glycerol 3-phosphate (lysophosphatidic acid or LPA). Third, the enzyme 1-acyl-sn-glycerol-3-phosphate acyltransferase converts LPA into phosphatidic acid (PA or 1,2-diacyl-sn-glycerol 3-phosphate) by esterifying an acyl-group to the sn-2 position of the glycerol backbone. PA is then transferred to the inner mitochondrial membrane to continue cardiolipin synthesis. Fourth, magnesium-dependent phosphatidate cytidylyltransferase catalyzes the conversion of PA into CDP-diacylglycerol. Fifth, CDP-diacylglycerol--glycerol-3-phosphate 3-phosphatidyltransferase synthesizes phosphatidylglycerophosphate (PGP). Sixth, phosphatidylglycerophosphatase and protein-tyrosine phosphatase dephosphorylates PGP to form phosphatidylglycerol (PG). Last, cardiolipin synthase catalyzes the synthesis of cardiolipin by transferring a phosphatidyl group from a second CDP-diacylglycerol to PG. It requires a divalent metal cation cofactor.

References:
PMID 3027100, PMID 3755721, PMID 3015943, PMID 1721057, PMID 16682971, PMID 16141072